CoA synthesis in Sulfolobus solfataricus P2
Subsystem of AGORA 1.03 Sulfolobus solfataricus P2, a genome-scale metabolic model of Sulfolobus solfataricus P2. It holds 9 reactions and 9 genes.

reaction | equation | compartment | EC | gene rule | PMID
ACPS1: acyl-carrier protein synthase | apoprotein + CoA → acyl carrier protein + H+ + adenosine 3,5-bismonophosphate(4-) | cytosol | 2.7.8.7 | unknown gene | -
MOHMT: 3-methyl-2-oxobutanoate hydroxymethyltransferase | 3-methyl-2-oxobutanoate + H2O + 5,10-Methylenetetrahydrofolate → 2-Dehydropantoate + 5,6,7,8-Tetrahydrofolate | cytosol | 2.1.2.11 | 273057.1.peg.2179 | -
DPRr: 2 dehydropantoate 2 reductase | 2-Dehydropantoate + H+ + NADPH ⇌ NADP+ + (R)-Pantoate | cytosol | - | g.637.peg.2883 or g.637.peg.912 or g.637.peg.231 | -
PNTK: Pantothenate Kinase | ATP + (R)-Pantothenate → D-4-Phosphopantothenate + ADP + H+ | cytosol | 2.7.1.33 | g.637.peg.1186 | -
PPNCL3: Phosphopantothenate-Cysteine Ligase | D-4-Phosphopantothenate + ATP + L-cysteine → N-((R)-4-Phosphopantothenoyl)-L-cysteine + AMP + H+ + Diphosphate | cytosol | 6.3.2, 6.3.2.5 | 273057.1.peg.186 | -
PPCDC: Phosphopantothenoylcysteine Decarboxylase | N-((R)-4-Phosphopantothenoyl)-L-cysteine + H+ → CO2 + Pantetheine 4-phosphate | cytosol | 4.1.1.36 | 273057.1.peg.186 | -
PTPAT: Phosphopantetheine Adenylyltransferase (Ec 2.7.7.3) | ATP + H+ + Pantetheine 4-phosphate → Dephospho-CoA + Diphosphate | cytosol | - | 273057.1.peg.2200 | -
DPCOAK: Dephospho Coenzyme A Kinase | ATP + Dephospho-CoA → ADP + CoA + H+ | cytosol | 2.7.1.24 | g.637.peg.2241 | -
r0671: (R)-4-Phosphopantothenate:L-Cysteine Ligase Ec:6.3.2.5 | D-4-Phosphopantothenate + CTP + L-cysteine → N-((R)-4-Phosphopantothenoyl)-L-cysteine + CMP + H+ + Diphosphate | cytosol | - | g.637.peg.467 | -